matlab (sysbiolux/ISB705MetabolicNetworkModeling): Fatty acid oxidation (part 8 of 8)
Organism: Homo sapiens
961 reactions and 90 genes.

841. Enoyl Coenzyme A Hydratase, EC 4.2.1.17
   Water + Trans,Cis-2,11-Eicosadienoyl Coenzyme A -> 3(S)-Hydroxy-11-Cis-Eicosenoyl Coenzyme A  (peroxisome)
   Genes: EHHADH

842. 3-Hydroxyacyl Coenzyme A Dehydrogenase, EC 1.1.1.35, 1.1.1.211
   Nicotinamide Adenine Dinucleotide + 3(S)-Hydroxy-11-Cis-Eicosenoyl Coenzyme A -> Proton + Nicotinamide Adenine Dinucleotide - Reduced + 3-Oxo-11-Cis-Eicosenoyl Coenzyme A  (peroxisome)
   Genes: EHHADH or HSD17B4

843. Acetyl Coenzyme A C-Acyltransferase, EC 2.3.1.16
   Coenzyme A + 3-Oxo-11-Cis-Eicosenoyl Coenzyme A -> Acetyl Coenzyme A + Octadecenoyl Coenzyme A (N-C18:1 Coenzyme A)  (peroxisome)
   Genes: ACAA1 or MYO5B

844. HMR 3396, EC 1.1.1.35, 1.1.1.211
   7 Water + 7 Nicotinamide Adenine Dinucleotide + 7 Coenzyme A + 6 Flavin Adenine Dinucleotide Oxidized + 10Z-Heptadecenoyl Coenzyme A -> 7 Proton + 7 Nicotinamide Adenine Dinucleotide - Reduced + 7 Acetyl Coenzyme A + Propanoyl Coenzyme A + 6 Flavin Adenine Dinucleotide Reduced  (mitochondrion)

845. HMR 3397, EC 2.3.1.16
   7 Water + 7 Nicotinamide Adenine Dinucleotide + 7 Coenzyme A + 6 Flavin Adenine Dinucleotide Oxidized + 9Z-Heptadecenoyl Coenzyme A -> 7 Proton + 7 Nicotinamide Adenine Dinucleotide - Reduced + 7 Acetyl Coenzyme A + Propanoyl Coenzyme A + 6 Flavin Adenine Dinucleotide Reduced  (mitochondrion)

846. Enoyl Coenzyme A Hydratase, EC 4.2.1.17, 1.1.1.35, 1.1.1.211, 1.3.8.7, 1.3.8.8, 1.3.8.9, 2.3.1.16
   6 Water + 6 Nicotinamide Adenine Dinucleotide + 6 Coenzyme A + 5 Flavin Adenine Dinucleotide Oxidized + 9E-Tetradecenoyl Coenzyme A -> 6 Proton + 6 Nicotinamide Adenine Dinucleotide - Reduced + 7 Acetyl Coenzyme A + 5 Flavin Adenine Dinucleotide Reduced  (mitochondrion)
   Genes: ACAA1 or HSD17B10 or ACADVL or HADHA or ACADL or ACADM or ECHS1 or HADHB or HADH or ACAA2 or ACAD9

847. Enoyl Coenzyme A Hydratase, EC 4.2.1.17, 1.1.1.35, 1.1.1.211, 1.3.8.7, 1.3.8.8, 1.3.8.9, 2.3.1.16
   8 Water + 8 Nicotinamide Adenine Dinucleotide + 8 Coenzyme A + 7 Flavin Adenine Dinucleotide Oxidized + 13Z-Octadecenoyl Coenzyme A -> 8 Proton + 8 Nicotinamide Adenine Dinucleotide - Reduced + 9 Acetyl Coenzyme A + 7 Flavin Adenine Dinucleotide Reduced  (mitochondrion)
   Genes: ACAA1 or HSD17B10 or ACADVL or HADHA or ACADL or ACADM or ECHS1 or HADHB or HADH or ACAA2 or ACAD9

848. Enoyl Coenzyme A Hydratase, EC 4.2.1.17, 1.1.1.35, 1.1.1.211, 1.3.8.7, 1.3.8.8, 1.3.8.9, 2.3.1.16
   8 Water + 8 Nicotinamide Adenine Dinucleotide + 8 Coenzyme A + 7 Flavin Adenine Dinucleotide Oxidized + 9E-Octadecenoic Acid -> 8 Proton + 8 Nicotinamide Adenine Dinucleotide - Reduced + 9 Acetyl Coenzyme A + 7 Flavin Adenine Dinucleotide Reduced  (mitochondrion)
   Genes: ACAA1 or HSD17B10 or ACADVL or HADHA or ACADL or ACADM or ECHS1 or HADHB or HADH or ACAA2 or ACAD9

849. Enoyl Coenzyme A Hydratase, EC 4.2.1.17, 1.1.1.35, 1.1.1.211, 1.3.8.7, 1.3.8.8, 1.3.8.9, 2.3.1.16
   8 Water + 8 Nicotinamide Adenine Dinucleotide + 8 Coenzyme A + 7 Flavin Adenine Dinucleotide Oxidized + 7Z-Octadecenoyl Coenzyme A -> 8 Proton + 8 Nicotinamide Adenine Dinucleotide - Reduced + 9 Acetyl Coenzyme A + 7 Flavin Adenine Dinucleotide Reduced  (mitochondrion)
   Genes: ACAA1 or HSD17B10 or ACADVL or HADHA or ACADL or ACADM or ECHS1 or HADHB or HADH or ACAA2 or ACAD9

850. Enoyl Coenzyme A Hydratase, EC 4.2.1.17, 1.1.1.35, 1.1.1.211, 1.3.8.7, 1.3.8.8, 1.3.8.9, 2.3.1.16
   9 Water + 9 Nicotinamide Adenine Dinucleotide + 9 Coenzyme A + 8 Flavin Adenine Dinucleotide Oxidized + 9Z-Eicosenoyl Coenzyme A -> 9 Proton + 9 Nicotinamide Adenine Dinucleotide - Reduced + 10 Acetyl Coenzyme A + 8 Flavin Adenine Dinucleotide Reduced  (mitochondrion)
   Genes: ACAA1 or HSD17B10 or ACADVL or HADHA or ACADL or ACADM or ECHS1 or HADHB or HADH or ACAA2 or ACAD9

851. Enoyl Coenzyme A Hydratase, EC 4.2.1.17, 1.1.1.35, 1.1.1.211, 1.3.8.7, 1.3.8.8, 1.3.8.9, 2.3.1.16
   9 Water + 9 Nicotinamide Adenine Dinucleotide + 9 Coenzyme A + 7 Flavin Adenine Dinucleotide Oxidized + 8Z,11Z-Eicosadienoyl Coenzyme A -> 9 Proton + 9 Nicotinamide Adenine Dinucleotide - Reduced + 10 Acetyl Coenzyme A + 7 Flavin Adenine Dinucleotide Reduced  (mitochondrion)
   Genes: ACAA1 or HSD17B10 or ACADVL or HADHA or ACADL or ACADM or ECHS1 or HADHB or HADH or ACAA2 or ACAD9

852. Enoyl Coenzyme A Hydratase, EC 4.2.1.17, 1.1.1.35, 1.1.1.211, 1.3.8.7, 1.3.8.8, 1.3.8.9, 2.3.1.16
   9 Water + 9 Nicotinamide Adenine Dinucleotide + 9 Coenzyme A + 6 Flavin Adenine Dinucleotide Oxidized + 5Z,8Z,11Z-Eicosatrienoyl Coenzyme A -> 9 Proton + 9 Nicotinamide Adenine Dinucleotide - Reduced + 10 Acetyl Coenzyme A + 6 Flavin Adenine Dinucleotide Reduced  (mitochondrion)
   Genes: ACAA1 or HSD17B10 or ACADVL or HADHA or ACADL or ACADM or ECHS1 or HADHB or HADH or ACAA2 or ACAD9

853. Enoyl Coenzyme A Hydratase, EC 4.2.1.17, 1.1.1.35, 1.1.1.211, 1.3.8.7, 1.3.8.8, 1.3.8.9, 2.3.1.16
   10 Water + 10 Nicotinamide Adenine Dinucleotide + 10 Coenzyme A + 9 Flavin Adenine Dinucleotide Oxidized + 11Z-Docosenoyl Coenzyme A -> 10 Proton + 10 Nicotinamide Adenine Dinucleotide - Reduced + 11 Acetyl Coenzyme A + 9 Flavin Adenine Dinucleotide Reduced  (mitochondrion)
   Genes: ACAA1 or HSD17B10 or ACADVL or HADHA or ACADL or ACADM or ECHS1 or HADHB or HADH or ACAA2 or ACAD9

854. Enoyl Coenzyme A Hydratase, EC 4.2.1.17, 1.1.1.35, 1.1.1.211, 1.3.8.7, 1.3.8.8, 1.3.8.9, 2.3.1.16
   9 Water + 9 Nicotinamide Adenine Dinucleotide + 9 Coenzyme A + 7 Flavin Adenine Dinucleotide Oxidized + (11Z,14Z)-Icosadienoyl Coenzyme A -> 9 Proton + 9 Nicotinamide Adenine Dinucleotide - Reduced + 10 Acetyl Coenzyme A + 7 Flavin Adenine Dinucleotide Reduced  (mitochondrion)
   Genes: ACAA1 or HSD17B10 or ACADVL or HADHA or ACADL or ACADM or ECHS1 or HADHB or HADH or ACAA2 or ACAD9

855. Enoyl Coenzyme A Hydratase, EC 4.2.1.17, 1.1.1.35, 1.1.1.211, 1.3.8.7, 1.3.8.8, 1.3.8.9, 2.3.1.16
   10 Water + 10 Nicotinamide Adenine Dinucleotide + 10 Coenzyme A + 8 Flavin Adenine Dinucleotide Oxidized + 13Z,16Z-Docosadienoyl Coenzyme A -> 10 Proton + 10 Nicotinamide Adenine Dinucleotide - Reduced + 11 Acetyl Coenzyme A + 8 Flavin Adenine Dinucleotide Reduced  (mitochondrion)
   Genes: ACAA1 or HSD17B10 or ACADVL or HADHA or ACADL or ACADM or ECHS1 or HADHB or HADH or ACAA2 or ACAD9

856. Enoyl Coenzyme A Hydratase, EC 4.2.1.17, 1.1.1.35, 1.1.1.211, 1.3.8.7, 1.3.8.8, 1.3.8.9, 2.3.1.16
   10 Water + 10 Nicotinamide Adenine Dinucleotide + 10 Coenzyme A + 7 Flavin Adenine Dinucleotide Oxidized + 10Z,13Z,16Z-Docosatrienoyl Coenzyme A -> 10 Proton + 10 Nicotinamide Adenine Dinucleotide - Reduced + 11 Acetyl Coenzyme A + 7 Flavin Adenine Dinucleotide Reduced  (mitochondrion)
   Genes: ACAA1 or HSD17B10 or ACADVL or HADHA or ACADL or ACADM or ECHS1 or HADHB or HADH or ACAA2 or ACAD9

857. Enoyl Coenzyme A Hydratase, EC 4.2.1.17, 1.1.1.35, 1.1.1.211, 1.3.8.7, 1.3.8.8, 1.3.8.9, 2.3.1.16
   9 Water + 9 Nicotinamide Adenine Dinucleotide + 9 Coenzyme A + 6 Flavin Adenine Dinucleotide Oxidized + 11Z,14Z,17Z-Eicosatrienoyl Coenzyme A -> 9 Proton + 9 Nicotinamide Adenine Dinucleotide - Reduced + 10 Acetyl Coenzyme A + 6 Flavin Adenine Dinucleotide Reduced  (mitochondrion)
   Genes: ACAA1 or HSD17B10 or ACADVL or HADHA or ACADL or ACADM or ECHS1 or HADHB or HADH or ACAA2 or ACAD9

858. Enoyl Coenzyme A Hydratase, EC 4.2.1.17, 1.1.1.35, 1.1.1.211, 1.3.8.7, 1.3.8.8, 1.3.8.9, 2.3.1.16
   10 Water + 10 Nicotinamide Adenine Dinucleotide + 10 Coenzyme A + 7 Flavin Adenine Dinucleotide Oxidized + 13Z,16Z,19Z-Docosatrienoyl Coenzyme A -> 10 Proton + 10 Nicotinamide Adenine Dinucleotide - Reduced + 11 Acetyl Coenzyme A + 7 Flavin Adenine Dinucleotide Reduced  (mitochondrion)
   Genes: ACAA1 or HSD17B10 or ACADVL or HADHA or ACADL or ACADM or ECHS1 or HADHB or HADH or ACAA2 or ACAD9

859. Enoyl Coenzyme A Hydratase, EC 4.2.1.17, 1.1.1.35, 1.1.1.211, 1.3.8.7, 1.3.8.8, 1.3.8.9, 2.3.1.16
   10 Water + 10 Nicotinamide Adenine Dinucleotide + 10 Coenzyme A + 6 Flavin Adenine Dinucleotide Oxidized + 10Z,13Z,16Z,19Z-Docosatetraenoyl Coenzyme A -> 10 Proton + 10 Nicotinamide Adenine Dinucleotide - Reduced + 11 Acetyl Coenzyme A + 6 Flavin Adenine Dinucleotide Reduced  (mitochondrion)
   Genes: ACAA1 or HSD17B10 or ACADVL or HADHA or ACADL or ACADM or ECHS1 or HADHB or HADH or ACAA2 or ACAD9

860. Electron Transfer Flavoprotein
   Flavin Adenine Dinucleotide Reduced + Electron Transfer Flavoprotein Oxidized -> Flavin Adenine Dinucleotide Oxidized + Electron Transfer Flavoprotein Reduced  (mitochondrion)
   Genes: (ETFB and ETFA) or (ETFB and ETFA)
   Evidence: PMID 3170610, 7601336
   Note: TV (5/4/05) Voet p.571

861. Electron Transfer Flavoprotein-Ubiquinone Oxidoreductase, EC 1.5.5.1
   Ubiquinone-10 + Electron Transfer Flavoprotein Reduced -> Ubiquinol-10 + Electron Transfer Flavoprotein Oxidized  (mitochondrion)
   Genes: ETFDH
   Evidence: PMID 10444348, 12049629
   Note: TV Ruzicka F, JBC, 1977

862. Fatty-Acid- Coenzyme A Ligase, EC 6.2.1.3
   Adenosine Triphosphate + Coenzyme A + Pentadecanoic Acid -> Adenosine Monophosphate + Diphosphate + Pentadecanoyl Coenzyme A  (cytosol)
   Genes: ACSL4 or ACSL1 or ACSL3 or ACSL3
   Evidence: PMID 15292367

863. Palmitoyl Coenzyme A Hydrolase, EC 3.1.2.2
   Water + Pentadecanoyl Coenzyme A -> Proton + Coenzyme A + Pentadecanoic Acid  (cytosol)
   Genes: ACOT7 or ACOT2 or BAAT or ACOT4 or ACOT1 or ACOT6 or LOC344967

864. C160 Fatty Acid Activation, EC 6.2.1.3
   Adenosine Triphosphate + Coenzyme A + Hexadecanoate (N-C16:0) -> Adenosine Monophosphate + Diphosphate + Palmitoyl Coenzyme A (N-C16:0 Coenzyme A)  (cytosol)
   Genes: ACSL3 or ACSL5 or ACSL1 or ACSL3 or ACSL4 or ACSBG2
   Evidence: PMID 1531127
   Note: TV catalyzed by acyl-CoA synthetases

865. Hydrolysis of Hexadecenoyl Coenzyme A (N-C16:1CoA) to Hexadecanoate, EC 3.1.2.2
   Water + Palmitoyl Coenzyme A (N-C16:0 Coenzyme A) -> Proton + Coenzyme A + Hexadecanoate (N-C16:0)  (cytosol)
   Note: hydrolysis of acylCoA to release the free fatty acids. One proton added to product side for mass and element balancing.

866. Fatty-Acid- Coenzyme A Ligase, EC 6.2.1.3
   Adenosine Triphosphate + Coenzyme A + Margaric Acid -> Adenosine Monophosphate + Diphosphate + Heptadecanoyl Coenzyme A  (cytosol)
   Genes: ACSL4 or ACSL1 or ACSL3 or ACSL3
   Evidence: PMID 15292367

867. Palmitoyl Coenzyme A Hydrolase, EC 3.1.2.2
   Water + Heptadecanoyl Coenzyme A -> Proton + Coenzyme A + Margaric Acid  (cytosol)
   Genes: ACOT7 or ACOT2 or BAAT or ACOT4 or ACOT1 or ACOT6 or LOC344967

868. Fatty-Acid- Coenzyme A Ligase, EC 6.2.1.3
   Adenosine Triphosphate + Coenzyme A + Linoleate -> Adenosine Monophosphate + Diphosphate + Linoleic Coenzyme A  (cytosol)
   Genes: ACSL1 or ACSL4 or ACSBG2 or ACSL3
   Evidence: PMID 15292367

869. RE3161
   Proton + Linoleic Coenzyme A + Malonyl Coenzyme A -> Carbon Dioxide + Coenzyme A + 3-Oxoeicosa-Cis,Cis-11,14-Dienoyl Coenzyme A  (cytosol)
   Genes: ELOVL4 or ELOVL6 or ELOVL5 or ELOVL2
   Evidence: PMID 10970790

870. RE3162
   Proton + Nicotinamide Adenine Dinucleotide Phosphate - Reduced + 3-Oxoeicosa-Cis,Cis-11,14-Dienoyl Coenzyme A <-> Nicotinamide Adenine Dinucleotide Phosphate + (3S)-Hydroxy-Eicosa-Cis,Cis-11,14-Dienoyl Coenzyme A  (cytosol)
   Evidence: PMID 10970790

871. RE3163
   (3S)-Hydroxy-Eicosa-Cis,Cis-11,14-Dienoyl Coenzyme A <-> Water + Trans,Cis,Cis-2,11,14-Eicosatrienoyl Coenzyme A  (cytosol)
   Evidence: PMID 10970790

872. RE3164
   Proton + Nicotinamide Adenine Dinucleotide Phosphate - Reduced + Trans,Cis,Cis-2,11,14-Eicosatrienoyl Coenzyme A <-> Nicotinamide Adenine Dinucleotide Phosphate + (11Z,14Z)-Icosadienoyl Coenzyme A  (cytosol)
   Evidence: PMID 10970790

873. Acylcoa Hydrolase, Cis, Cis-11, 14-Eicosadienoyl Coenzyme A, EC 3.1.2.2
   Water + (11Z,14Z)-Icosadienoyl Coenzyme A -> Proton + Coenzyme A + Cis,Cis-11,14-Eicosadienoic Acid  (cytosol)
   Note: hydrolysis of acylCoA to release the free fatty acids. One proton added to product side for mass and element balancing.

874. Palmitoyl Coenzyme A Hydrolase, EC 3.1.2.2
   Water + (11Z,14Z)-Icosadienoyl Coenzyme A -> Proton + Coenzyme A + 11Z,14Z-Eicosadienoic Acid  (cytosol)
   Genes: ACOT7 or ACOT2 or BAAT or ACOT4 or ACOT1 or ACOT6 or LOC344967

875. Hydrolysis of Trans, Cis, Cis-2, 11, 14-Eicosatrienoyl Coenzyme A to Trans, Cis, Cis-2, 11, 14-Eicosatrienoic Acid, EC 3.1.2.2
   Water + Trans,Cis,Cis-2,11,14-Eicosatrienoyl Coenzyme A -> Proton + Coenzyme A + Trans,Cis,Cis-2,11,14-Eicosatrienoic Acid  (cytosol)
   Genes: ACOT1 or ACOT7 or ACOT11 or ACOT13
   Evidence: PMID 11755680
   Note: Acyl-CoA thioesterases are a group of enzymes that catalyze the hydrolysis of acyl-CoAs to the free fatty acid and coenzyme A (CoASH), providing the potential to regulate intracellular levels of acyl-CoAs, free fatty acids and CoASH. These enzymes are localized in almost all cellular compartments such as endoplasmic reticulum, cytosol, mitochondrial and peroxisomes. Acyl-CoA thioesterases are highly regulated by peroxisome proliferator-activated receptors (PPARs), and other nutritional factors, which has led to the conclusion that they are involved in lipid metabolism. Cellular locations of th

876. Palmitoyl Coenzyme A Hydrolase, EC 3.1.2.2
   Water + Linoleic Coenzyme A -> Proton + Coenzyme A + Linoleate  (cytosol)
   Genes: ACOT7 or ACOT2 or BAAT or ACOT4 or ACOT1 or ACOT6 or LOC344967

877. Formation of 9 (10)-Epome, EC 1.14.14.1
   Oxygen + Proton + Nicotinamide Adenine Dinucleotide Phosphate - Reduced + Linoleate -> Water + Nicotinamide Adenine Dinucleotide Phosphate + 9,10-Epoxyoctadecenoic acid (9(10)-EpOME)  (cytosol)
   Genes: CYP2D6
   Evidence: PMID 21962087
   Note: smiley solution for gap filling

878. Fatty-Acid- Coenzyme A Ligase, EC 6.2.1.3
   Adenosine Triphosphate + Coenzyme A + Linoelaidic Acid (All Trans C18:2) -> Adenosine Monophosphate + Diphosphate + (6Z,9Z)-Octadecadienoyl Coenzyme A  (cytosol)
   Genes: ACSL1
   Evidence: PMID 15292367

879. Palmitoyl Coenzyme A Hydrolase, EC 3.1.2.2
   Water + (6Z,9Z)-Octadecadienoyl Coenzyme A -> Proton + Coenzyme A + Linoelaidic Acid (All Trans C18:2)  (cytosol)
   Genes: ACOT7 or ACOT2 or BAAT or ACOT4 or ACOT1 or ACOT6 or LOC344967

880. Fatty-Acid- Coenzyme A Ligase, EC 6.2.1.3
   Adenosine Triphosphate + Coenzyme A + Gamma-Linolenate -> Adenosine Monophosphate + Diphosphate + Gamma-Linolenoyl Coenzyme A  (cytosol)
   Genes: ACSL1 or ACSL4 or ACSL3 or ACSBG2 or ACSL6 or ACSL5
   Evidence: PMID 15292367

881. RE3103, EC 1.13.11.31
   Proton + Gamma-Linolenoyl Coenzyme A + Malonyl Coenzyme A -> Carbon Dioxide + Coenzyme A + 3-Oxo-Dihomo-Gama-Linolenoyl Coenzyme A  (cytosol)
   Genes: ELOVL4 or ELOVL6 or ELOVL5 or ELOVL2
   Evidence: PMID 10970790

882. Palmitoyl Coenzyme A Hydrolase, EC 3.1.2.2
   Water + Gamma-Linolenoyl Coenzyme A -> Proton + Coenzyme A + Gamma-Linolenate  (cytosol)
   Genes: ACOT7 or ACOT2 or BAAT or ACOT4 or ACOT1 or ACOT6 or LOC344967

883. Fatty-Acid- Coenzyme A Ligase, EC 6.2.1.3
   Adenosine Triphosphate + Coenzyme A + Stearidonic Acid C18:4, N-3 -> Adenosine Monophosphate + Diphosphate + Stearidonoyl Coenzyme A  (cytosol)
   Genes: ACSL1
   Evidence: PMID 15292367

884. RE3110, EC 3.3.2.9
   Proton + Stearidonoyl Coenzyme A + Malonyl Coenzyme A -> Carbon Dioxide + Coenzyme A + 3-Keto-Eicosa-8,11,14,17-All-Cis-Tetraenoyl Coenzyme A  (cytosol)
   Genes: ELOVL4 or ELOVL6 or ELOVL5 or ELOVL2
   Evidence: PMID 10970790

885. RE3112, EC 1.13.11.34
   Proton + Nicotinamide Adenine Dinucleotide Phosphate - Reduced + 3-Keto-Eicosa-8,11,14,17-All-Cis-Tetraenoyl Coenzyme A <-> Nicotinamide Adenine Dinucleotide Phosphate + 3(S)-Hydroxy-All-Cis-8,11,14,17-Eicosatetraenoyl Coenzyme A  (cytosol)
   Evidence: PMID 10970790

886. RE3113, EC 1.2.1.36
   3(S)-Hydroxy-All-Cis-8,11,14,17-Eicosatetraenoyl Coenzyme A <-> Water + Eicosa-2E,8Z,11Z,14Z,17Z-Pentaenoyl Coenzyme A  (cytosol)
   Evidence: PMID 10970790

887. RE3106, EC 3.3.2.9
   Proton + Nicotinamide Adenine Dinucleotide Phosphate - Reduced + Eicosa-2E,8Z,11Z,14Z,17Z-Pentaenoyl Coenzyme A <-> Nicotinamide Adenine Dinucleotide Phosphate + (8Z,11Z,14Z,17Z)-Eicosatetraenoyl Coenzyme A  (cytosol)
   Evidence: PMID 10970790

888. RE3170
   Proton + (8Z,11Z,14Z,17Z)-Eicosatetraenoyl Coenzyme A + Malonyl Coenzyme A -> Carbon Dioxide + Coenzyme A + 3-Oxo-Docosa-10,13,16,19-All-Cis-Tetraenoyl Coenzyme A  (cytosol)
   Genes: ELOVL4 or ELOVL6 or ELOVL5 or ELOVL2
   Evidence: PMID 10970790

889. RE3171, EC 1.3.3.6
   Proton + Nicotinamide Adenine Dinucleotide Phosphate - Reduced + 3-Oxo-Docosa-10,13,16,19-All-Cis-Tetraenoyl Coenzyme A <-> Nicotinamide Adenine Dinucleotide Phosphate + 3(S)-Hydroxy-Docosa-10,13,16,19-All-Cis-Tetraenoyl Coenzyme A  (cytosol)
   Evidence: PMID 10970790

890. RE3172, EC 6.2.1.3
   3(S)-Hydroxy-Docosa-10,13,16,19-All-Cis-Tetraenoyl Coenzyme A <-> Water + Trans,Cis,Cis,Cis,Cis-2,10,13,16,19-Docosapentaenoyl Coenzyme A  (cytosol)
   Evidence: PMID 10970790

891. RE3169, EC 4.2.1.17
   Proton + Nicotinamide Adenine Dinucleotide Phosphate - Reduced + Trans,Cis,Cis,Cis,Cis-2,10,13,16,19-Docosapentaenoyl Coenzyme A <-> Nicotinamide Adenine Dinucleotide Phosphate + 10Z,13Z,16Z,19Z-Docosatetraenoyl Coenzyme A  (cytosol)
   Evidence: PMID 10970790

892. RE3174
   Proton + Malonyl Coenzyme A + 10Z,13Z,16Z,19Z-Docosatetraenoyl Coenzyme A -> Carbon Dioxide + Coenzyme A + 3-Oxo-Tetracosa-12,15,18,21-All-Cis-Tetraenoyl Coenzyme A  (cytosol)
   Genes: ELOVL4 or ELOVL6 or ELOVL5 or ELOVL2
   Evidence: PMID 10970790

893. Palmitoyl Coenzyme A Hydrolase, EC 3.1.2.2
   Water + 10Z,13Z,16Z,19Z-Docosatetraenoyl Coenzyme A -> Proton + Coenzyme A + 10Z,13Z,16Z,19Z-Docosatetraenoic Acid  (cytosol)
   Genes: ACOT7 or ACOT2 or BAAT or ACOT4 or ACOT1 or ACOT6 or LOC344967

894. Palmitoyl Coenzyme A Hydrolase, EC 3.1.2.2
   Water + (8Z,11Z,14Z,17Z)-Eicosatetraenoyl Coenzyme A -> Proton + Coenzyme A + Omega-3-Arachidonic Acid  (cytosol)
   Genes: ACOT7 or ACOT2 or BAAT or ACOT4 or ACOT1 or ACOT6 or LOC344967

895. Fatty-Acid- Coenzyme A Ligase, EC 6.2.1.3
   Adenosine Triphosphate + Coenzyme A + Omega-3-Arachidonic Acid -> Adenosine Monophosphate + Diphosphate + (8Z,11Z,14Z,17Z)-Eicosatetraenoyl Coenzyme A  (cytosol)
   Genes: ACSL1
   Evidence: PMID 15292367
   Note: rev version  so additional rxn doesn't need to be added to "unload" AA alternate to arachidonic acid (n-3 rather than n-6) NJ

896. Palmitoyl Coenzyme A Hydrolase, EC 3.1.2.2
   Water + Stearidonoyl Coenzyme A -> Proton + Coenzyme A + Stearidonic Acid C18:4, N-3  (cytosol)
   Genes: ACOT7 or ACOT2 or BAAT or ACOT4 or ACOT1 or ACOT6 or LOC344967

897. Long-Chain-Fatty-Acid---Coa Ligase, EC 6.2.1.3
   8 Proton + Adenosine Triphosphate + Coenzyme A + Stearidonic Acid C18:4, N-3 -> Adenosine Monophosphate + Diphosphate + Stearoyl Coenzyme A (N-C18:0 Coenzyme A)  (cytosol)
   Genes: ACSL4 or ACSL3 or ACSBG2 or SLC27A2 or ACSL1 or ACSL6 or ACSL5
   Evidence: PMID 8584017

898. Fatty-Acid- Coenzyme A Ligase, EC 6.2.1.3
   Adenosine Triphosphate + Coenzyme A + Arachidonate -> Adenosine Monophosphate + Diphosphate + Arachidonoyl Coenzyme A  (cytosol)
   Genes: ACSL3 or ACSL3 or ACSL1 or ACSL4 or ACSL4 or ACSBG2
   Evidence: PMID 15292367
   Note: rev version  so additional rxn doesn't need to be added to "unload" AA NJ. Merged GPR from FACOAL204 and FACOAL204i - (May 2011) IT

899. RE3151, EC 1.1.1.145
   Proton + Arachidonoyl Coenzyme A + Malonyl Coenzyme A -> Carbon Dioxide + Coenzyme A + 3-Oxo-Docosa-7,10,13,16-All-Cis-Tetraenoyl Coenzyme A  (cytosol)
   Genes: ELOVL4 or ELOVL6 or ELOVL5 or ELOVL2
   Evidence: PMID 10970790

900. RE3152, EC 1.1.1.145
   Proton + Nicotinamide Adenine Dinucleotide Phosphate - Reduced + 3-Oxo-Docosa-7,10,13,16-All-Cis-Tetraenoyl Coenzyme A <-> Nicotinamide Adenine Dinucleotide Phosphate + 3(S)-Hydroxy-Docosa-7,10,13,16-All-Cis-Tetraenoyl Coenzyme A  (cytosol)
   Evidence: PMID 10970790

901. RE3153
   3(S)-Hydroxy-Docosa-7,10,13,16-All-Cis-Tetraenoyl Coenzyme A <-> Water + 2E,7Z,10Z,13Z,16Z-Docosapentaenoyl Coenzyme A  (cytosol)
   Evidence: PMID 10970790

902. Palmitoyl Coenzyme A Hydrolase, EC 3.1.2.2
   Water + Arachidonoyl Coenzyme A -> Proton + Coenzyme A + Arachidonate  (cytosol)
   Genes: ACOT7 or ACOT2 or BAAT or ACOT4 or ACOT1 or ACOT6 or LOC344967

903. Fatty-Acid- Coenzyme A Ligase, EC 6.2.1.3
   Adenosine Triphosphate + Coenzyme A + Timnodonic Acid C20:5, N-3 -> Adenosine Monophosphate + Diphosphate + Eicosa-5,8,11,14,17-All-Cis-Pentaenoyl Coenzyme A  (cytosol)
   Genes: ACSL1
   Evidence: PMID 15292367

904. RE3120
   Proton + Eicosa-5,8,11,14,17-All-Cis-Pentaenoyl Coenzyme A + Malonyl Coenzyme A -> Carbon Dioxide + Coenzyme A + 3-Oxo-Docosa-7,10,13,16,19-All-Cis-Pentaenoyl Coenzyme A  (cytosol)
   Genes: ELOVL4 or ELOVL6 or ELOVL5 or ELOVL2
   Evidence: PMID 10970790

905. RE3121, EC 6.2.1.3
   Proton + Nicotinamide Adenine Dinucleotide Phosphate - Reduced + 3-Oxo-Docosa-7,10,13,16,19-All-Cis-Pentaenoyl Coenzyme A <-> Nicotinamide Adenine Dinucleotide Phosphate + 3(S)-Hydroxy-Docosa-7,10,13,16,19-All-Cis-Pentaenoyl Coenzyme A  (cytosol)
   Evidence: PMID 10970790

906. RE3122, EC 6.2.1.24
   3(S)-Hydroxy-Docosa-7,10,13,16,19-All-Cis-Pentaenoyl Coenzyme A <-> Water + 2-Trans-7,10,13,16,19-All-Cis-Docosahexaenoyl Coenzyme A  (cytosol)
   Evidence: PMID 10970790

907. RE3119
   Proton + Nicotinamide Adenine Dinucleotide Phosphate - Reduced + 2-Trans-7,10,13,16,19-All-Cis-Docosahexaenoyl Coenzyme A <-> Nicotinamide Adenine Dinucleotide Phosphate + Docosa-7,10,13,16,19-All-Cis-Pentaenoyl Coenzyme A  (cytosol)
   Evidence: PMID 10970790

908. Palmitoyl Coenzyme A Hydrolase, EC 3.1.2.2
   Water + Docosa-7,10,13,16,19-All-Cis-Pentaenoyl Coenzyme A -> Proton + Coenzyme A + Docosapentaenoic Acid  (cytosol)
   Genes: ACOT7 or ACOT2 or BAAT or ACOT4 or ACOT1 or ACOT6 or LOC344967

909. Fatty-Acid- Coenzyme A Ligase, EC 6.2.1.3
   Adenosine Triphosphate + Coenzyme A + Docosapentaenoic Acid -> Adenosine Monophosphate + Diphosphate + Docosa-7,10,13,16,19-All-Cis-Pentaenoyl Coenzyme A  (cytosol)
   Genes: ACSL1
   Evidence: PMID 15292367

910. Palmitoyl Coenzyme A Hydrolase, EC 3.1.2.2
   Water + Eicosa-5,8,11,14,17-All-Cis-Pentaenoyl Coenzyme A -> Proton + Coenzyme A + Timnodonic Acid C20:5, N-3  (cytosol)
   Genes: ACOT7 or ACOT2 or BAAT or ACOT4 or ACOT1 or ACOT6 or LOC344967

911. Fatty-Acid- Coenzyme A Ligase, EC 6.2.1.3
   Adenosine Triphosphate + Coenzyme A + Adrenic Acid -> Adenosine Monophosphate + Diphosphate + Adrenoyl Coenzyme A  (cytosol)
   Genes: ACSL1
   Evidence: PMID 15292367

912. Palmitoyl Coenzyme A Hydrolase, EC 3.1.2.2
   Water + Adrenoyl Coenzyme A -> Proton + Coenzyme A + Adrenic Acid  (cytosol)
   Genes: ACOT7 or ACOT2 or BAAT or ACOT4 or ACOT1 or ACOT6 or LOC344967

913. Fatty-Acid- Coenzyme A Ligase, EC 6.2.1.3
   Adenosine Triphosphate + Coenzyme A + (4Z,7Z,10Z,13Z,16Z)-Docosa-4,7,10,13,16-Pentaenoic Acid -> Adenosine Monophosphate + Diphosphate + (4Z,7Z,10Z,13Z,16Z)-Docosapentaenoyl Coenzyme A  (cytosol)
   Genes: ACSL1
   Evidence: PMID 15292367

914. Palmitoyl Coenzyme A Hydrolase, EC 3.1.2.2
   Water + (4Z,7Z,10Z,13Z,16Z)-Docosapentaenoyl Coenzyme A -> Proton + Coenzyme A + (4Z,7Z,10Z,13Z,16Z)-Docosa-4,7,10,13,16-Pentaenoic Acid  (cytosol)
   Genes: ACOT7 or ACOT2 or BAAT or ACOT4 or ACOT1 or ACOT6 or LOC344967

915. Fatty-Acid- Coenzyme A Ligase, EC 6.2.1.3
   Adenosine Triphosphate + Coenzyme A + Cervonic Acid, C22:6 N-3 -> Adenosine Monophosphate + Diphosphate + Cervonyl Coenzyme A  (cytosol)
   Genes: ACSL1
   Evidence: PMID 15292367

916. Palmitoyl Coenzyme A Hydrolase, EC 3.1.2.2
   Water + Cervonyl Coenzyme A -> Proton + Coenzyme A + Cervonic Acid, C22:6 N-3  (cytosol)
   Genes: ACOT7 or ACOT2 or BAAT or ACOT4 or ACOT1 or ACOT6 or LOC344967

917. Fatty-Acid- Coenzyme A Ligase, EC 6.2.1.3
   Adenosine Triphosphate + Coenzyme A + 9Z,12Z,15Z,18Z-Tetracosatetraenoic Acid -> Adenosine Monophosphate + Diphosphate + (9Z,12Z,15Z,18Z)-Tetracosatetraenoyl Coenzyme A  (cytosol)
   Genes: ACSL1
   Evidence: PMID 15292367

918. Palmitoyl Coenzyme A Hydrolase, EC 3.1.2.2
   Water + (9Z,12Z,15Z,18Z)-Tetracosatetraenoyl Coenzyme A -> Proton + Coenzyme A + 9Z,12Z,15Z,18Z-Tetracosatetraenoic Acid  (cytosol)
   Genes: ACOT7 or ACOT2 or BAAT or ACOT4 or ACOT1 or ACOT6 or LOC344967

919. Fatty-Acid- Coenzyme A Ligase, EC 6.2.1.3
   Adenosine Triphosphate + Coenzyme A + 6Z,9Z,12Z,15Z,18Z-Tetracosapentaenoic Acid -> Adenosine Monophosphate + Diphosphate + Tetracosa-6,9,12,15,18-All-Cis-Pentaenoyl Coenzyme A  (cytosol)
   Genes: ACSL1
   Evidence: PMID 15292367

920. Palmitoyl Coenzyme A Hydrolase, EC 3.1.2.2
   Water + Tetracosa-6,9,12,15,18-All-Cis-Pentaenoyl Coenzyme A -> Proton + Coenzyme A + 6Z,9Z,12Z,15Z,18Z-Tetracosapentaenoic Acid  (cytosol)
   Genes: ACOT7 or ACOT2 or BAAT or ACOT4 or ACOT1 or ACOT6 or LOC344967

921. Fatty-Acid- Coenzyme A Ligase, EC 6.2.1.3
   Adenosine Triphosphate + Coenzyme A + 9Z,12Z,15Z,18Z,21Z-Tetracosapentaenoic Acid -> Adenosine Monophosphate + Diphosphate + (9Z,12Z,15Z,18Z,21Z)-Tetracosapentaenoyl Coenzyme A  (cytosol)
   Genes: ACSL1
   Evidence: PMID 15292367

922. Palmitoyl Coenzyme A Hydrolase, EC 3.1.2.2
   Water + (9Z,12Z,15Z,18Z,21Z)-Tetracosapentaenoyl Coenzyme A -> Proton + Coenzyme A + 9Z,12Z,15Z,18Z,21Z-Tetracosapentaenoic Acid  (cytosol)
   Genes: ACOT7 or ACOT2 or BAAT or ACOT4 or ACOT1 or ACOT6 or LOC344967

923. Fatty-Acid- Coenzyme A Ligase, EC 6.2.1.3
   Adenosine Triphosphate + Coenzyme A + 6Z,9Z,12Z,15Z,18Z,21Z-Tetracosahexaenoic Acid -> Adenosine Monophosphate + Diphosphate + Tetracosa-6,9,12,15,18,21-All-Cis-Hexaenoyl Coenzyme A  (cytosol)
   Genes: ACSL1
   Evidence: PMID 15292367

924. Palmitoyl Coenzyme A Hydrolase, EC 3.1.2.2
   Water + Tetracosa-6,9,12,15,18,21-All-Cis-Hexaenoyl Coenzyme A -> Proton + Coenzyme A + 6Z,9Z,12Z,15Z,18Z,21Z-Tetracosahexaenoic Acid  (cytosol)
   Genes: ACOT7 or ACOT2 or BAAT or ACOT4 or ACOT1 or ACOT6 or LOC344967

925. Fatty-Acid- Coenzyme A Ligase (N-C26:0), EC 6.2.1.3
   Adenosine Triphosphate + Coenzyme A + Cerotic Acid -> Adenosine Monophosphate + Diphosphate + Hexacosanoyl Coenzyme A  (cytosol)
   Genes: ACSL1
   Evidence: PMID 15292367
   Note: cytoplasmic version -NJ

926. Palmitoyl Coenzyme A Hydrolase, EC 3.1.2.2
   Water + Hexacosanoyl Coenzyme A -> Proton + Coenzyme A + Cerotic Acid  (cytosol)
   Genes: ACOT7 or ACOT2 or BAAT or ACOT4 or ACOT1 or ACOT6 or LOC344967

927. 2-Hydroxyphytanoyl Coenzyme A Lyase, EC 4.1.2
   2-Hydroxyphytanoyl Coenzyme A -> Formyl Coenzyme A + Pristanal  (peroxisome)
   Genes: HYAL6P
   Evidence: PMID 10468558
   Note: pristanal is the fatty aldehyde analog of pristanic acid Catalyzes a carbon-carbon cleavage reaction; cleaves a 2-hydroxy-3-methylacyl-CoA into formyl-CoA and a 2-methyl-branched fatty aldehyde. NJ

928. Long-Chain-Aldehyde Dehydrogenase, EC 1.2.1.48
   Nicotinamide Adenine Dinucleotide + Water + Pristanal <-> 2 Proton + Nicotinamide Adenine Dinucleotide - Reduced + Pristanic Acid  (peroxisome)
   Evidence: PMID 11356164, 9662422

929. Long-Chain-Fatty-Acid- Coenzyme A Ligase, EC 6.2.1.3
   Coenzyme A + Adenosine Triphosphate + Pristanic Acid -> Adenosine Monophosphate + Diphosphate + (2S)-Pristanoyl Coenzyme A  (peroxisome)
   Genes: SLC27A2 or ACSL4 or ACSL3 or ACSL1 or ACSL5 or ACSL6
   Evidence: PMID 11060359, 11356164
   Note: IT - fixed proton

930. Alpha-Methylacyl Coenzyme A Racemase, EC 5.1.99.4
   (2S)-Pristanoyl Coenzyme A <-> (2R)-Pristanoyl Coenzyme A  (peroxisome)
   Genes: AMACR
   Evidence: PMID 11060344, 11060359

931. Alpha-Methylacyl Coenzyme A Racemase, EC 5.1.99.4
   (2R)-Pristanoyl Coenzyme A <-> Pristanoyl Coenzyme A  (peroxisome)
   Genes: AMACR
   Evidence: PMID 11060344, 11060359, 7649182

932. Peroxisomal Lumped Long Chain Fatty Acid Oxidation, EC 3.1.4.17
   3 Nicotinamide Adenine Dinucleotide + 3 Coenzyme A + 2 Oxygen + 3 Water + Pristanoyl Coenzyme A -> 3 Proton + 3 Nicotinamide Adenine Dinucleotide - Reduced + Acetyl Coenzyme A + 2 Hydrogen Peroxide + 4,8 Dimethylnonanoyl Coenzyme A + 2 Propanoyl Coenzyme A  (peroxisome)
   Genes: HSD17B4 and ACOX3 and ACAA1 and EHHADH
   Evidence: PMID 11591435, 12814641, 15599942, 1679347, 7487879, 8188243
   Note: lumped peroxisomal alpha and beta oxidation pristanoyl-CoA -> 4,8 diemthylnonanoyl-CoA (result of compound not known) stoichiometry for O2 is questionable at present no fad in peroxisome - 1st step of beta ox is acyl-co oxidase (not reductase) NJ

933. Peroxisomal Acyl Coenzyme A Thioesterase
   Water + Pristanoyl Coenzyme A -> Proton + Coenzyme A + Pristanic Acid  (peroxisome)
   Genes: ACOT2
   Evidence: PMID 10944470

934. RE3079X, EC 1.14.13.30
   Coenzyme A + Adenosine Triphosphate + Pristanic Acid -> Adenosine Monophosphate + Diphosphate + (2R)-Pristanoyl Coenzyme A  (peroxisome)
   Genes: SLC27A2
   Evidence: PMID 11356164
   Note: IT - fixed proton

935. Fatty Acid Activation (C15), Peroxisomal
   Coenzyme A + Adenosine Triphosphate + Pristanic Acid -> Adenosine Monophosphate + Diphosphate + Pristanoyl Coenzyme A  (peroxisome)
   Genes: SLC27A2
   Evidence: PMID 11591435, 10198260

936. Fatty Acid Beta Oxidation (C15Br->C13Br), Peroxisomal
   Nicotinamide Adenine Dinucleotide + Coenzyme A + Oxygen + Water + Pristanoyl Coenzyme A -> Proton + Nicotinamide Adenine Dinucleotide - Reduced + Hydrogen Peroxide + Propanoyl Coenzyme A + 4,8,12-Trimethyl Tridecanoyl Coenzyme A  (peroxisome)
   Genes: ACOX3 and EHHADH and HSD17B4 and ACAA1
   Evidence: PMID 11591435

937. Fatty Acid Beta Oxidation (C13Br->C11Br), Peroxisomal
   Nicotinamide Adenine Dinucleotide + Coenzyme A + Oxygen + Water + 4,8,12-Trimethyl Tridecanoyl Coenzyme A -> Proton + Nicotinamide Adenine Dinucleotide - Reduced + Acetyl Coenzyme A + Hydrogen Peroxide + 2,6,10-Trimethyl Undecanoyl Coenzyme A  (peroxisome)
   Genes: ACOX3 and EHHADH and HSD17B4 and ACAA1
   Evidence: PMID 11591435

938. Fatty Acid Beta Oxidation (C11Br->C9Br), Peroxisomal
   Proton + Nicotinamide Adenine Dinucleotide + Coenzyme A + Oxygen + Water + 2,6,10-Trimethyl Undecanoyl Coenzyme A -> Nicotinamide Adenine Dinucleotide - Reduced + Hydrogen Peroxide + 4,8 Dimethylnonanoyl Coenzyme A + Propanoyl Coenzyme A  (peroxisome)
   Genes: ACOX3 and EHHADH and HSD17B4 and ACAA1
   Evidence: PMID 11591435
   Note: In Recon 1, the neutral formula for dmnoncoa should be corrected to C32H56N7O17P3S (HMDB11604) and charged formula to C32H52N7O17P3S with -4 as the charge. Therefore the reaction appears unbalanced here.

939. Acyl Coenzyme A Oxidase, EC 1.3.3.6
   Oxygen + (2S)-Pristanoyl Coenzyme A -> Hydrogen Peroxide + Trans-2,3-Dehydropristanoyl Coenzyme A  (peroxisome)
   Genes: ACOX3 or ACOX2 or ACOX1
   Evidence: PMID 11356164, 9271077

940. Enoyl Coenzyme A Hydratase, EC 4.2.1.17
   Water + Trans-2,3-Dehydropristanoyl Coenzyme A <-> 3(R)-Hydroxy-Pristanoyl Coenzyme A  (peroxisome)
   Genes: EHHADH
   Evidence: PMID 11060359

941. 3-Hydroxyacyl Coenzyme A Dehydrogenase, EC 1.1.1.35
   Nicotinamide Adenine Dinucleotide + 3(R)-Hydroxy-Pristanoyl Coenzyme A <-> Proton + Nicotinamide Adenine Dinucleotide - Reduced + 3-Oxopristanoyl Coenzyme A  (peroxisome)
   Genes: HSD17B4 or EHHADH
   Evidence: PMID 11060359

942. 4, 8, 12-Trimethyltridecanoyl Coenzyme A:Propanoyl Coenzyme A C2-4, 8, 12-Trimethyltridecanoyltransferase, EC 2.3.1.154
   Coenzyme A + 3-Oxopristanoyl Coenzyme A -> Propanoyl Coenzyme A + 4,8,12-Trimethyl Tridecanoyl Coenzyme A  (peroxisome)
   Genes: ACAA1 or MYO5B
   Evidence: PMID 10706581, 16685654

943. Malonyl Coenzyme A Decarboxylase Cytoplasmic, EC 4.1.1.9
   Proton + Malonyl Coenzyme A -> Carbon Dioxide + Acetyl Coenzyme A  (cytosol)
   Genes: MLYCD

944. Acetyl Coenzyme A Carboxylase, EC 6.4.1.2
   Adenosine Triphosphate + Bicarbonate + Acetyl Coenzyme A -> Proton + Adenosine Diphosphate + Orthophosphate + Malonyl Coenzyme A  (cytosol)
   Genes: ACACA or ACACA or (ACACA and ACACB) or (ACACA and ACACB) or ACACA or (ACACB and ACACA) or (ACACA and ACACB) or ACACA or (ACACA and ACACB) or ACACA

945. Phytanoyl Coenzyme A Dioxygenase, Peroxisomal, EC 1.14.11.18
   Oxygen + 2-Oxoglutarate + Phytanoyl Coenzyme A -> Carbon Dioxide + 2-Hydroxyphytanoyl Coenzyme A + Succinate  (peroxisome)
   Genes: PHYH
   Evidence: PMID 8954107, 9326940

946. Fatty Acid Alpha Oxidation (2-Hydroxyphytanoyl Coenzyme A) (NADP), Peroxisomal
   Water + 2-Hydroxyphytanoyl Coenzyme A + Nicotinamide Adenine Dinucleotide Phosphate -> 2 Proton + Formyl Coenzyme A + Nicotinamide Adenine Dinucleotide Phosphate - Reduced + Pristanic Acid  (peroxisome)
   Genes: HACL1 and ALDH3A2
   Evidence: PMID 11356164, 8144536

947. Fatty Acid Alpha Oxidation (2-Hydroxyphytanoyl Coenzyme A) (NAD), Peroxisomal
   Nicotinamide Adenine Dinucleotide + Water + 2-Hydroxyphytanoyl Coenzyme A -> 2 Proton + Nicotinamide Adenine Dinucleotide - Reduced + Formyl Coenzyme A + Pristanic Acid  (peroxisome)
   Genes: HACL1 and ALDH3A2
   Evidence: PMID 11591435, 11356164

948. Peroxisomal Acyl Coenzyme A Thioesterase
   Water + Phytanoyl Coenzyme A -> Proton + Coenzyme A + Phytanate  (peroxisome)
   Genes: ACOT2
   Evidence: PMID 10944470

949. Fatty Acid Activation (C16Br), Peroxisomal
   Coenzyme A + Adenosine Triphosphate + Phytanate -> Adenosine Monophosphate + Diphosphate + Phytanoyl Coenzyme A  (peroxisome)
   Genes: SLC27A2
   Evidence: PMID 11591435

950. Long-Chain-Fatty-Acid---Coa Ligase, EC 6.2.1.3
   Adenosine Triphosphate + Coenzyme A + Hexadecenoate (N-C16:1) -> Adenosine Monophosphate + Diphosphate + Trans-Hexadec-2-Enoyl Coenzyme A  (cytosol)
   Genes: ACSL4 or ACSL3 or ACSBG2 or SLC27A2 or ACSL1 or ACSL6 or ACSL5
   Evidence: PMID 8584017

951. Fatty-Acid- Coenzyme A Ligase (Hexadecenoate), EC 3.1.2.14
   Adenosine Triphosphate + Coenzyme A + Hexadecenoate (N-C16:1) -> Adenosine Monophosphate + Diphosphate + Palmitoleyl Coenzyme A  (cytosol)
   Genes: ACSL1 or ACSBG2

952. Palmitoyl Coenzyme A Hydrolase, EC 3.1.2.2
   Water + Palmitoleyl Coenzyme A -> Proton + Coenzyme A + Hexadecenoate (N-C16:1)  (cytosol)
   Genes: ACOT7 or ACOT2 or BAAT or ACOT4 or ACOT1 or ACOT6 or LOC344967

Boundary reactions, cytosol, leaves the system: Decenoyl Coenzyme A; Octenoyl Coenzyme A; Trans-Dodec-2-Enoyl Coenzyme A; Decadienoyl Coenzyme A; Octadecenoyl Coenzyme A; Tetradecadienoyl Coenzyme A; Tetradecenoyl Coenzyme A.

Boundary reactions, extracellular space, leaves the system: Decanoate (N-C10:0); Cis,Cis-11,14-Eicosadienoic Acid.